One subsystem of metaCycRxns (SysBioChalmers/RAVEN), a genome-scale metabolic model of an organism or community that the file does not name: 4 reactions.

1. ATP:L-methione S-adenosyltransferase, EC 2.5.1.6
   ATP + L-Methionine + H2O => PPi + Phosphate + S-Adenosyl-L-methionine

2. RXN-7605
   Demethylated-methyl-acceptors + S-Adenosyl-L-methionine => S-Adenosyl-homocysteine + Methylated-methyl-acceptors + H+

3. S-Adenosyl-L-homocysteine hydrolase, EC 3.3.1.1
   S-Adenosyl-homocysteine + H2O => Adenosine + Homocysteine

4. 5-methyltetrahydropteroyltri-L-glutamate:L-homocysteine S-methyltransferase, EC 2.1.1.14
   5-Methyltetrahydropteroyltri-L-glutamate + Homocysteine <=> H4PteGlu3 + L-Methionine

Subsystem: S-adenosyl-L-methionine cycle II